Zeatin biosynthesis in Bacillus tusciae (strain DSM 2912 / NBRC 15312 / T2)
Subsystem of Path2Models BMID000000140889, a genome-scale metabolic model of Bacillus tusciae (strain DSM 2912 / NBRC 15312 / T2). It holds 1 reaction and 1 gene.
The model assigns no subsystems; reactions are grouped by the KEGG pathway of their KEGG reaction, so a group may be only a fragment of its pathway. Arrows are two-way because the pipeline did not curate directions.

- Dimethylallyl diphosphate + polynucleotide <-> diphosphate(3-) + tRNA containing 6-isopentenyladenosine in the intracellular. delta2-isopentenyl-diphosphate:tRNA isopentenyltransferase (EC 2.5.1.75, 2.5.1.8), encoded by Btus_1625.